Cofactor and Prosthetic Group Biosynthesis in Dakarella massiliensis ND3
Subsystem of EMBL GEMs Dakarella massiliensis ND3, a genome-scale metabolic model of Dakarella massiliensis ND3. It holds 115 reactions and 88 genes.
The model file names no subsystems; reactions are grouped by the subsystem or pathway that their identifiers have in BiGG, VMH, KEGG or MetaCyc, so a group may be only a fragment of its pathway.

1. 4-aminobenzoate synthase (ADCL), EC 4.1.3.38
   4-amino-4-deoxychorismate => 4-Aminobenzoate + H+ + Pyruvate  (cytosol)
   Genes: WP_082164548.1

2. Dihydropteroate synthase (DHPS2), EC 2.5.1.15
   4-Aminobenzoate + 6-hydroxymethyl-dihydropterin pyrophosphate => Dihydropteroate + Diphosphate  (cytosol)
   Genes: WP_049686649.1

3. Dihydrofolate synthase (DHFS), EC 6.3.2.17
   ATP + Dihydropteroate + L-Glutamate => ADP + 7,8-Dihydrofolate + H+ + Phosphate  (cytosol)
   Genes: WP_049687198.1

4. Dihydrofolate reductase (DHFR), EC 1.5.1.3
   7,8-Dihydrofolate + H+ + NADPH <=> NADP+ + 5,6,7,8-Tetrahydrofolate  (cytosol)
   Genes: WP_049686467.1

5. 1-deoxy-D-xylulose 5-phosphate synthase (DXPS), EC 2.2.1.7
   Glyceraldehyde 3-phosphate + H+ + Pyruvate => CO2 + 1-deoxy-D-xylulose 5-phosphate  (cytosol)
   Genes: WP_082164551.1

6. 1-deoxy-D-xylulose reductoisomerase (DXPRIi), EC 1.1.1.267
   1-deoxy-D-xylulose 5-phosphate + H+ + NADPH => 2-C-methyl-D-erythritol 4-phosphate + NADP+  (cytosol)
   Genes: WP_049686446.1

7. 2-C-methyl-D-erythritol 4-phosphate cytidylyltransferase (MEPCT), EC 2.7.7.60
   2-C-methyl-D-erythritol 4-phosphate + CTP + H+ => 4-(cytidine 5'-diphospho)-2-C-methyl-D-erythritol + Diphosphate  (cytosol)

8. 4-(cytidine 5'-diphospho)-2-C-methyl-D-erythritol kinase (CDPMEK), EC 2.7.1.148
   4-(cytidine 5'-diphospho)-2-C-methyl-D-erythritol + ATP => 2-phospho-4-(cytidine 5'-diphospho)-2-C-methyl-D-erythritol + ADP + H+  (cytosol)
   Genes: WP_049686587.1

9. 2-C-methyl-D-erythritol 2,4-cyclodiphosphate synthase (MECDPS), EC 4.6.1.12
   2-phospho-4-(cytidine 5'-diphospho)-2-C-methyl-D-erythritol => 2-C-methyl-D-erythritol 2,4-cyclodiphosphate + CMP  (cytosol)

10. 2C-methyl-D-erythritol 2,4 cyclodiphosphate dehydratase (MECDPDH2)
   2-C-methyl-D-erythritol 2,4-cyclodiphosphate + NADH => 1-hydroxy-2-methyl-2-(E)-butenyl 4-diphosphate + H2O + NAD+  (cytosol)
   Genes: WP_022444167.1

11. 1-hydroxy-2-methyl-2-(E)-butenyl 4-diphosphate reductase (dmpp) (DMPPS), EC 1.17.1.2
   H+ + 1-hydroxy-2-methyl-2-(E)-butenyl 4-diphosphate + NADH => Dimethylallyl diphosphate + H2O + NAD+  (cytosol)
   Genes: WP_049686476.1 or WP_049686646.1

12. Dimethylallyltranstransferase (DMATT), EC 2.5.1.1
   Dimethylallyl diphosphate + Isopentenyl diphosphate => Geranyl diphosphate + Diphosphate  (cytosol)
   Genes: WP_022443476.1 or WP_086936893.1

13. Geranyltranstransferase (GRTT), EC 2.5.1.10
   Geranyl diphosphate + Isopentenyl diphosphate => Farnesyl diphosphate + Diphosphate  (cytosol)
   Genes: WP_022443476.1 or WP_086936893.1

14. Octaprenyl pyrophosphate synthase (OCTDPS), EC 2.5.1.90
   Farnesyl diphosphate + 5 Isopentenyl diphosphate => All-trans-Octaprenyl diphosphate + 5 Diphosphate  (cytosol)
   Genes: WP_022443476.1

15. 1,4-dihydroxy-2-naphthoate octaprenyltransferase (DHNAOT)
   1,4-Dihydroxy-2-naphthoate + All-trans-Octaprenyl diphosphate => 2-Demethylmenaquinone 8 + CO2 + H+ + Diphosphate  (cytosol)
   Genes: WP_049686556.1

16. S-adenosylmethione:2-demethylmenaquinone methyltransferase (AMMQT8_2)
   2-Demethylmenaquinone 8 + S-Adenosyl-L-methionine => S-Adenosyl-L-homocysteine + H+ + Menaquinone 8  (cytosol)
   Genes: WP_086936870.1

17. L-aspartate oxidase (ASPO4)
   L-Aspartate + Menaquinone 8 => H+ + Iminoaspartate + Menaquinol 8  (cytosol)
   Genes: WP_049687054.1

18. Quinolinate synthase (QULNS), EC 2.5.1.72
   Dihydroxyacetone phosphate + Iminoaspartate => 2 H2O + Phosphate + Quinolinate  (cytosol)

19. Nicotinate-nucleotide diphosphorylase (carboxylating) (NNDPR), EC 2.4.2.19
   2 H+ + 5-Phospho-alpha-D-ribose 1-diphosphate + Quinolinate => CO2 + Nicotinate D-ribonucleotide + Diphosphate  (cytosol)
   Genes: WP_049686710.1

20. 1,4-dihydroxy-2-naphthoate octaprenyltransferase (DHNAOT4), EC 2.5.1.74
   1,4-Dihydroxy-2-naphthoate + H+ + All-trans-Octaprenyl diphosphate => 2-Demethylmenaquinol 8 + CO2 + Diphosphate  (cytosol)
   Genes: WP_049686556.1

21. S-adenosylmethione:2-demthylmenaquinole methyltransferase (menaquinone 8) (AMMQLT8), EC 2.1.1.163
   2-Demethylmenaquinol 8 + S-Adenosyl-L-methionine => S-Adenosyl-L-homocysteine + H+ + Menaquinol 8  (cytosol)
   Genes: WP_086936870.1

22. Undecaprenyl diphosphate synthase (UDCPDPS), EC 2.5.1, 2.5.1.31, 2.5.1.
   Farnesyl diphosphate + 8 Isopentenyl diphosphate => 8 Diphosphate + Undecaprenyl diphosphate  (cytosol)
   Genes: WP_086936860.1

23. Isopentenyl-diphosphate D-isomerase (IPDDI), EC 5.3.3.2
   Isopentenyl diphosphate <=> Dimethylallyl diphosphate  (cytosol)
   Genes: WP_022444807.1

24. 1-hydroxy-2-methyl-2-(E)-butenyl 4-diphosphate reductase (ipdp) (IPDPS), EC 1.17.1.2
   H+ + 1-hydroxy-2-methyl-2-(E)-butenyl 4-diphosphate + NADH => H2O + Isopentenyl diphosphate + NAD+  (cytosol)
   Genes: WP_049686476.1 or WP_049686646.1

25. Pyridoxine 5'-phosphate synthase (PDX5PS)
   1-deoxy-D-xylulose 5-phosphate + NAD+ + O-Phospho-4-hydroxy-L-threonine => CO2 + H+ + 2 H2O + NADH + Pyridoxine 5'-phosphate + Phosphate  (cytosol)

26. Pyridoxine 5'-phosphate oxidase (PDX5POi), EC 1.4.3.5
   O2 + Pyridoxine 5'-phosphate => Hydrogen peroxide + Pyridoxal 5'-phosphate  (cytosol)
   Genes: WP_049687000.1

27. D-alanine transaminase (ALATA_D2)
   D-Alanine + Pyridoxal 5'-phosphate => Pyridoxamine 5'-phosphate + Pyruvate  (cytosol)
   Genes: WP_049687403.1

28. Hypothetical enyme (HYPOE), EC 3.1.3.74
   H2O + Pyridoxamine 5'-phosphate => Phosphate + Pyridoxamine  (cytosol)
   Genes: WP_049687418.1

29. Pyridoxamine kinase (PYDAMK), EC 2.7.1.35
   ATP + Pyridoxamine => ADP + H+ + Pyridoxamine 5'-phosphate  (cytosol)

30. Pyridoxamine 5'-phosphate oxidase (PYAM5PO), EC 1.4.3.5
   H2O + O2 + Pyridoxamine 5'-phosphate => Hydrogen peroxide + Ammonium + Pyridoxal 5'-phosphate  (cytosol)
   Genes: WP_049687000.1

31. Alanine transaminase (ALATA_L2)
   L-Alanine + Pyridoxal 5'-phosphate => Pyridoxamine 5'-phosphate + Pyruvate  (cytosol)
   Genes: WP_049687403.1

32. Pyridoxal 5-phosphate phosphatase (PYDXPP), EC 3.1.3.74
   H2O + Pyridoxal 5'-phosphate => Phosphate + Pyridoxal  (cytosol)
   Genes: WP_049687418.1

33. Pyridoxal kinase (PYDXK), EC 2.7.1.35
   ATP + Pyridoxal => ADP + H+ + Pyridoxal 5'-phosphate  (cytosol)

34. Pyridoxine 5-phosphate phosphatase (PDXPP), EC 3.1.3.74
   H2O + Pyridoxine 5'-phosphate => Phosphate + Pyridoxine  (cytosol)
   Genes: WP_049687418.1

35. Thiazole phosphate synthesis (THZPSN)
   ATP + L-Cysteine + 1-deoxy-D-xylulose 5-phosphate + L-Tyrosine => 4-Methyl-5-(2-phosphoethyl)-thiazole + L-Alanine + AMP + CO2 + H+ + H2O + Diphosphate + 4-Hydroxy-benzyl alcohol  (cytosol)
   Genes: WP_022444319.1

36. Thiamine-phosphate diphosphorylase (TMPPP), EC 2.5.1.3
   2-Methyl-4-amino-5-hydroxymethylpyrimidine diphosphate + 4-Methyl-5-(2-phosphoethyl)-thiazole + H+ => Diphosphate + Thiamin monophosphate  (cytosol)
   Genes: WP_086936888.1

37. Thiamine-phosphate kinase (TMPK), EC 2.7.4.16
   ATP + Thiamin monophosphate => ADP + Thiamine diphosphate  (cytosol)
   Genes: WP_022444319.1

38. 4-amino-2-methyl-5-phosphomethylpyrimidine synthetase (AMPMS)
   5-amino-1-(5-phospho-D-ribosyl)imidazole + H2O => 4-Amino-2-methyl-5-phosphomethylpyrimidine + 2 Formate + 4 H+  (cytosol)
   Genes: WP_082164482.1

39. Phosphomethylpyrimidine kinase (PMPK), EC 2.7.4.7
   4-Amino-2-methyl-5-phosphomethylpyrimidine + ATP => 2-Methyl-4-amino-5-hydroxymethylpyrimidine diphosphate + ADP  (cytosol)
   Genes: WP_049686609.1

40. 4-amino-2-methyl-5-phosphomethylpyrimidine synthetase (AMPMS2)
   5-amino-1-(5-phospho-D-ribosyl)imidazole + H2O + NAD+ => 4-Amino-2-methyl-5-phosphomethylpyrimidine + 2 Formate + 3 H+ + NADH  (cytosol)
   Genes: WP_082164482.1

41. L-aspartate oxidase (ASPO3)
   L-Aspartate + Ubiquinone-8 => H+ + Iminoaspartate + Ubiquinol-8  (cytosol)
   Genes: WP_049687054.1

42. L-aspartate oxidase (ASPO5), EC 1.5.99
   L-Aspartate + Fumarate => H+ + Iminoaspartate + Succinate  (cytosol)
   Genes: WP_049686761.1 or WP_049687054.1

43. L-aspartate oxidase (ASPO6), EC 1.4.3.16
   L-Aspartate + O2 => H+ + Hydrogen peroxide + Iminoaspartate  (cytosol)
   Genes: WP_049686761.1 or WP_049687054.1

44. Biotin synthase (BTS3r), EC 2.8.1.6
   Dethiobiotin + 2 Sulfur <=> Biotin + Hydrogen sulfide  (cytosol)
   Genes: WP_082164533.1

45. Cyclic pyranopterin monophosphate synthase (CPMPS), EC 4.1.99.18
   GTP + H2O => Cyclic pyranopterin monophosphate + Diphosphate  (cytosol)
   Genes: WP_022442863.1 and WP_053101857.1

46. Molybdopterin synthase (MPTS)
   Cyclic pyranopterin monophosphate + Cu2+ + 2 MoaD Protein with thiocarboxylate => 5 H+ + 2 MoaD Protein with carboxylate + Molybdopterin  (cytosol)
   Genes: WP_022444147.1 and WP_022444148.1

47. Molybdopterin synthase sulfurylase (MPTSS)
   ATP + H+ + MoaD Protein with carboxylate => MoaD Protein with bound AMP + Diphosphate  (cytosol)
   Genes: WP_022444545.1

48. MoaD sulfuration (nadh, assumed) (MOADSUx)
   IscS with bound sulfur + MoaD Protein with bound AMP + NADH => AMP + IscS sulfur acceptor protein + MoaD Protein with thiocarboxylate + NAD+  (cytosol)
   Genes: WP_022444147.1 and WP_049687351.1

49. ISC Cysteine desulfuration (ICYSDS)
   L-Cysteine + IscS sulfur acceptor protein => L-Alanine + IscS with bound sulfur  (cytosol)
   Genes: WP_049687351.1

50. ISC [2Fe-2S] regeneration (I2FE2SR)
   [2Fe-1S] desulfurated iron-sulfur cluster + IscS with bound sulfur + IscU scaffold protein => 4 H+ + IscS sulfur acceptor protein + IscU with bound [2Fe-2S] cluster  (cytosol)
   Genes: WP_022444800.1 and WP_049687351.1

51. ISC [2Fe-2S] Synthesis II (I2FE2SS2)
   FADH2 + 2 Fe2+ + 2 IscS with bound sulfur + IscU with bound [2Fe-2S] cluster => FAD + 6 H+ + 2 IscS sulfur acceptor protein + IscU with two bound [2Fe-2S] clusters  (cytosol)
   Genes: WP_022444800.1 and WP_049686524.1 and WP_049687351.1

52. ISC [4Fe-4S] Reduction (I4FE4SR)
   FADH2 + 2 H+ + IscU with two bound [2Fe-2S] clusters => FAD + IscU with bound [4Fe-4S] cluster  (cytosol)
   Genes: WP_022444800.1

53. ISC [4Fe-4S] Transfer (I4FE4ST)
   4 H+ + IscU with bound [4Fe-4S] cluster => [4Fe-4S] iron-sulfur cluster + IscU scaffold protein  (cytosol)
   Genes: WP_022444800.1 and WP_022444801.1

54. Iron-sulfur cluster damage (peroxide, spontaneous) (FESD1s)
   2 [4Fe-4S] iron-sulfur cluster + 2 H+ + Hydrogen peroxide => 2 [3Fe-4S] damaged iron-sulfur cluster + 2 Fe3+ + 2 H2O  (cytosol)
   Genes: none (spontaneous)

55. Iron-sulfur cluster repair (FESR)
   [3Fe-4S] damaged iron-sulfur cluster + Fe2+ => [4Fe-4S] iron-sulfur cluster  (cytosol)
   Genes: WP_022442920.1

56. Lipoate synthase (LIPOS)
   [4Fe-4S] iron-sulfur cluster + 2 S-Adenosyl-L-methionine + H+ + NAD+ + Octanoate (protein bound) => [2Fe-2S] iron-sulfur cluster + 2 5'-Deoxyadenosine + 2 Fe2+ + Lipoate (protein bound) + 2 L-Methionine + NADH  (cytosol)
   Genes: WP_022443120.1

57. Biotin synthase (BTS5)
   [2Fe-2S] iron-sulfur cluster + S-Adenosyl-L-methionine + Dethiobiotin => [2Fe-1S] desulfurated iron-sulfur cluster + Biotin + 5'-Deoxyadenosine + H+ + L-Methionine  (cytosol)

58. 5'-deoxyadenosine nuclosidase (5DOAN)
   5'-Deoxyadenosine + H2O => 5'-deoxyribose + Adenine  (cytosol)

59. Ferrochelatase (FCLT), EC 4.99.1.1
   Fe2+ + Protoporphyrin => 2 H+ + Protoheme  (cytosol)
   Genes: WP_022443260.1

60. ISC [2Fe-2S] Transfer (I2FE2ST)
   4 H+ + IscU with bound [2Fe-2S] cluster => [2Fe-2S] iron-sulfur cluster + IscU scaffold protein  (cytosol)
   Genes: WP_022444800.1 and WP_022444801.1

61. Molybdopterin adenylyltransferase (MPTAT), EC 2.7.7.75
   ATP + H+ + Molybdopterin => Adenylated molybdopterin + Diphosphate  (cytosol)
   Genes: WP_022442902.1

62. Bis-molybdenum cofactor synthase (BMOCOS)
   Molybdenum cofactor + Adenylated molybdopterin => AMP + Bis-molybdenum cofactor + Cu2+  (cytosol)
   Genes: WP_049686364.1

63. Bis-molybdopterin guanine dinucleotide synthase (single GDP) (BMOGDS1)
   Bis-molybdenum cofactor + GTP + H+ => Bis-molybdopterin mono-guanine dinucleotide + Diphosphate  (cytosol)
   Genes: WP_022444145.1 or WP_049687185.1 or (WP_022444145.1 and WP_049687185.1)

64. Bis-molybdopterin guanine dinucleotide synthase (BMOGDS2)
   Bis-molybdopterin mono-guanine dinucleotide + GTP + H+ => Bis-molybdopterin guanine dinucleotide + Diphosphate  (cytosol)
   Genes: WP_022444145.1 or WP_049687185.1 or (WP_022444145.1 and WP_049687185.1)

65. Molybdenum cofactor synthase (MOCOS)
   2 H+ + Molybdate + Adenylated molybdopterin => AMP + Cu2+ + H2O + Molybdenum cofactor  (cytosol)
   Genes: WP_049686364.1

66. 3,4-Dihydroxy-2-butanone-4-phosphate synthase (DB4PS), EC 4.1.99.12
   D-Ribulose 5-phosphate => 3,4-dihydroxy-2-butanone 4-phosphate + Formate + H+  (cytosol)

67. Riboflavin synthase (RBFSa), EC 2.5.1.78
   4-(1-D-Ribitylamino)-5-aminouracil + 3,4-dihydroxy-2-butanone 4-phosphate => 6,7-Dimethyl-8-(1-D-ribityl)lumazine + 2 H2O + Phosphate  (cytosol)
   Genes: WP_022444321.1 or (WP_022444321.1 and WP_022444322.1)

68. Riboflavin synthase (RBFSb), EC 2.5.1.9
   2 6,7-Dimethyl-8-(1-D-ribityl)lumazine => 4-(1-D-Ribitylamino)-5-aminouracil + Riboflavin  (cytosol)
   Genes: WP_022444321.1 or WP_022444322.1 or (WP_022444321.1 and WP_022444322.1)

69. Riboflavin kinase (RBFK), EC 2.7.1.26
   ATP + Riboflavin => ADP + FMN + H+  (cytosol)
   Genes: WP_022444104.1

70. FMN adenylyltransferase (FMNAT), EC 2.7.7.2
   ATP + FMN + H+ => FAD + Diphosphate  (cytosol)
   Genes: WP_022444104.1

71. FMN reductase (FMNRx), EC 1.5.1.42
   FMN + H+ + NADH => Reduced FMN + NAD+  (cytosol)
   Genes: WP_049687140.1

72. Erythrose 4-phosphate dehydrogenase (E4PD), EC 1.2.1.72
   D-Erythrose 4-phosphate + H2O + NAD+ <=> 4-Phospho-D-erythronate + 2 H+ + NADH  (cytosol)
   Genes: WP_022444047.1

73. Erythronate 4-phosphate (4per) dehydrogenase (PERD), EC 1.1.1.290
   4-Phospho-D-erythronate + NAD+ <=> H+ + NADH + 2-Oxo-3-hydroxy-4-phosphobutanoate  (cytosol)

74. O-Phospho-4-hydroxy-L-threonine:2-oxoglutarate aminotransferase (OHPBAT), EC 2.6.1.52
   L-Glutamate + 2-Oxo-3-hydroxy-4-phosphobutanoate <=> 2-Oxoglutarate + O-Phospho-4-hydroxy-L-threonine  (cytosol)
   Genes: WP_049686642.1

75. FAD reductase (FADRx), EC 1.5.1.45
   FAD + H+ + NADH => FADH2 + NAD+  (cytosol)
   Genes: WP_049687361.1

76. GDP diphosphokinase (GDPDPK), EC 2.7.6.5
   ATP + GDP => AMP + H+ + Guanosine 3',5'-bis(diphosphate)  (cytosol)
   Genes: WP_022444818.1 or WP_082164444.1

77. Guanosine-3',5'-bis(diphosphate) 3'-diphosphatase (PPGPPDP), EC 3.1.7.2
   H2O + Guanosine 3',5'-bis(diphosphate) => GDP + Diphosphate  (cytosol)
   Genes: WP_082164444.1

78. Glutathione oxidoreductase (GTHOr), EC 1.8.1.7
   Oxidized glutathione + H+ + NADPH <=> 2 Reduced glutathione + NADP+  (cytosol)

79. GTP cyclohydrolase I (GTPCI), EC 3.5.4.16
   GTP + H2O => 2-Amino-4-hydroxy-6-(erythro-1,2,3-trihydroxypropyl)dihydropteridine triphosphate + Formate + H+  (cytosol)
   Genes: WP_022443238.1 or WP_022444400.1 or WP_049686533.1

80. Dihydroneopterin triphosphate pyrophosphatase (DNTPPA), EC 3.6.1.67
   2-Amino-4-hydroxy-6-(erythro-1,2,3-trihydroxypropyl)dihydropteridine triphosphate + H2O => Dihydroneopterin monophosphate + H+ + Diphosphate  (cytosol)
   Genes: WP_022444229.1 or WP_049686415.1 or WP_082164581.1

81. Dihydroneopterin monophosphate dephosphorylase (DNMPPA), EC 3.6.1.-
   Dihydroneopterin monophosphate + H2O => Dihydroneopterin + Phosphate  (cytosol)
   Genes: WP_022444229.1 or WP_049686415.1 or WP_082164457.1

82. Dihydroneopterin aldolase reversible (DHNPA2r), EC 4.1.2.25
   Dihydroneopterin <=> 6-hydroxymethyl dihydropterin + Glycolaldehyde  (cytosol)
   Genes: WP_022442883.1 or WP_022444561.1

83. 6-hydroxymethyl-dihydropterin pyrophosphokinase (HPPK2), EC 2.7.6.3
   6-hydroxymethyl dihydropterin + ATP => 6-hydroxymethyl-dihydropterin pyrophosphate + AMP + H+  (cytosol)
   Genes: WP_022443443.1

84. GTP cyclohydrolase II (25drapp) (GTPCII2), EC 3.5.4.25
   GTP + 3 H2O => 2,5-Diamino-6-(ribosylamino)-4-(3H)-pyrimidinone 5'-phosphate + Formate + 2 H+ + Diphosphate  (cytosol)

85. Diaminohydroxyphosphoribosylaminopryrimidine deaminase (25drapp) (DHPPDA2), EC 3.5.4.26
   2,5-Diamino-6-(ribosylamino)-4-(3H)-pyrimidinone 5'-phosphate + H+ + H2O => 5-Amino-6-(5'-phosphoribosylamino)uracil + Ammonium  (cytosol)
   Genes: WP_049687402.1

86. 5-amino-6-(5-phosphoribosylamino)uracil reductase (APRAUR), EC 1.1.1.193
   5-Amino-6-(5'-phosphoribosylamino)uracil + H+ + NADPH => 5-Amino-6-(5'-phosphoribitylamino)uracil + NADP+  (cytosol)
   Genes: WP_049687402.1

87. Pyrimidine phosphatase (PMDPHT), EC 3.1.3.-
   5-Amino-6-(5'-phosphoribitylamino)uracil + H2O => 4-(1-D-Ribitylamino)-5-aminouracil + Phosphate  (cytosol)

88. GTP diphosphokinase (GTPDPK), EC 2.7.6.5
   ATP + GTP => AMP + Guanosine 3'-diphosphate 5'-triphosphate + H+  (cytosol)
   Genes: WP_022444818.1

89. Guanosine 3'-diphosphate 5'-triphosphate 3'-diphosphatase (GDPTPDP), EC 3.1.7.2
   Guanosine 3'-diphosphate 5'-triphosphate + H2O => GTP + Diphosphate  (cytosol)
   Genes: WP_082164444.1

90. Guanosine-5'-triphosphate,3'-diphosphate diphosphatase (GTPDPDP), EC 3.6.1.40
   Guanosine 3'-diphosphate 5'-triphosphate + H2O => H+ + Phosphate + Guanosine 3',5'-bis(diphosphate)  (cytosol)
   Genes: WP_022444532.1

91. Hydroxyethylthiazole kinase (HETZK), EC 2.7.1.50
   4-Methyl-5-(2-hydroxyethyl)-thiazole + ATP => 4-Methyl-5-(2-phosphoethyl)-thiazole + ADP + H+  (cytosol)
   Genes: WP_049687361.1

92. Hydroxymethylpyrimidine kinase (ATP) (HMPK1), EC 2.7.1.49
   4-Amino-5-hydroxymethyl-2-methylpyrimidine + ATP => 4-Amino-2-methyl-5-phosphomethylpyrimidine + ADP + H+  (cytosol)
   Genes: WP_049686609.1

93. Lipoyl(octanoyl) transferase (LIPOCT)
   H+ + Octanoyl-ACP (n-C8:0ACP) => Acyl carrier protein + Octanoate (protein bound)  (cytosol)
   Genes: WP_049686557.1

94. NAD diphosphatase (NADDP), EC 3.6.1.9
   H2O + NAD+ => AMP + 2 H+ + NMN  (cytosol)
   Genes: WP_086936861.1

95. NAD kinase (NADK), EC 2.7.1.23
   ATP + NAD+ => ADP + H+ + NADP+  (cytosol)
   Genes: WP_022443179.1

96. NAD synthase (nh3) (NADS1), EC 6.3.1.5
   ATP + Deamino-NAD+ + Ammonium => AMP + H+ + NAD+ + Diphosphate  (cytosol)
   Genes: WP_022442897.1

97. Nicotinamidase (NNAM), EC 3.5.1.19
   H2O + Nicotinamide => Nicotinate + Ammonium  (cytosol)
   Genes: WP_022443102.1

98. Nicotinic acid mononucleotide pyrophosphorylase (NAMNPP), EC 6.3.4.21
   ATP + H2O + Nicotinate + 5-Phospho-alpha-D-ribose 1-diphosphate => ADP + Nicotinate D-ribonucleotide + Phosphate + Diphosphate  (cytosol)
   Genes: WP_022444193.1

99. Naphthoate synthase (NPHS), EC 4.1.3.36
   O-Succinylbenzoyl-CoA => CoA + 1,4-Dihydroxy-2-naphthoate  (cytosol)
   Genes: WP_022444035.1

100. Pantothenate kinase (PNTK), EC 2.7.1.33
   ATP + (R)-Pantothenate => D-4'-Phosphopantothenate + ADP + H+  (cytosol)
   Genes: WP_082164512.1

101. Phosphopantothenate-cysteine ligase (PPNCL2), EC 6.3.2.5
   D-4'-Phosphopantothenate + CTP + L-Cysteine => N-((R)-4-Phosphopantothenoyl)-L-cysteine + CMP + H+ + Diphosphate  (cytosol)
   Genes: WP_049686474.1

102. Phosphopantothenoylcysteine decarboxylase (PPCDC), EC 4.1.1.36
   N-((R)-4-Phosphopantothenoyl)-L-cysteine + H+ => CO2 + Pantetheine 4'-phosphate  (cytosol)
   Genes: WP_049686474.1

103. Pantetheine-phosphate adenylyltransferase (PTPATi), EC 2.7.7.3
   ATP + H+ + Pantetheine 4'-phosphate => Dephospho-CoA + Diphosphate  (cytosol)
   Genes: WP_022444530.1

104. Dephospho-CoA kinase (DPCOAK), EC 2.7.1.24
   ATP + Dephospho-CoA => ADP + CoA + H+  (cytosol)
   Genes: WP_049687385.1

105. Ribosylnicotinamide kinase (RNMK), EC 2.7.1.22
   ATP + N Ribosylnicotinamide C11H15N2O5 => ADP + H+ + NMN  (cytosol)
   Genes: WP_082164552.1

106. Coproporphyrinogen oxidase (O2 required) (CPPPGO), EC 1.3.3.3
   Coproporphyrinogen III + 2 H+ + O2 => 2 CO2 + 2 H2O + Protoporphyrinogen IX  (cytosol)
   Genes: WP_022444567.1

107. Protoporphyrinogen oxidase (aerobic) (PPPGO), EC 1.3.3.4
   1.5 O2 + Protoporphyrinogen IX => 3 H2O + Protoporphyrin  (cytosol)
   Genes: WP_049686514.1

108. Oxygen Independent coproporphyrinogen-III oxidase (CPPPGO2), EC 1.3.99.22
   2 S-Adenosyl-L-methionine + Coproporphyrinogen III => 2 CO2 + 2 5'-Deoxyadenosine + 2 L-Methionine + Protoporphyrinogen IX  (cytosol)
   Genes: WP_049686640.1 or WP_049686652.1

109. Glutamate-1-semialdehyde aminotransferase (G1SAT), EC 5.4.3.8
   L-Glutamate 1-semialdehyde <=> 5-Amino-4-oxopentanoate  (cytosol)
   Genes: WP_049687396.1

110. Porphobilinogen synthase (PPBNGS), EC 4.2.1.24
   2 5-Amino-4-oxopentanoate => H+ + 2 H2O + Porphobilinogen  (cytosol)
   Genes: WP_049686527.1

111. Hydroxymethylbilane synthase (HMBS), EC 4.3.1.8
   H2O + 4 Porphobilinogen => Hydroxymethylbilane + 4 Ammonium  (cytosol)
   Genes: WP_022442899.1

112. Uroporphyrinogen-III synthase (UPP3S), EC 4.2.1.75
   Hydroxymethylbilane => H2O + Uroporphyrinogen III  (cytosol)
   Genes: WP_022442898.1

113. Uroporphyrinogen decarboxylase (uroporphyrinogen III) (UPPDC1), EC 4.1.1.37
   4 H+ + Uroporphyrinogen III => 4 CO2 + Coproporphyrinogen III  (cytosol)
   Genes: WP_022442733.1

114. Glutamyl-tRNA reductase (GLUTRR), EC 1.2.1.70
   L-Glutamyl-tRNA(Glu) + H+ + NADPH => L-Glutamate 1-semialdehyde + NADP+ + TRNA (Glu)  (cytosol)
   Genes: WP_049686516.1

115. Glutamyl-tRNA synthetase (GLUTRS), EC 6.1.1.24
   ATP + L-Glutamate + TRNA (Glu) => AMP + L-Glutamyl-tRNA(Glu) + Diphosphate  (cytosol)
   Genes: WP_022444404.1 or WP_022444649.1

Genes: WP_082164548.1, WP_049687403.1, WP_086936870.1, WP_082164482.1, WP_049687402.1, WP_049687054.1, WP_049686761.1, WP_049686364.1, WP_022444145.1, WP_049687185.1, WP_082164533.1, WP_049686587.1, WP_022442863.1, WP_053101857.1, WP_022444567.1, WP_049686640.1, WP_049686652.1, WP_049686467.1, WP_049687198.1, WP_049686556.1, WP_022442883.1, WP_022444561.1, WP_049686649.1, WP_022443476.1, WP_086936893.1, WP_049686476.1, WP_049686646.1, WP_022444229.1, WP_049686415.1, WP_082164457.1, WP_082164581.1, WP_049687385.1, WP_049686446.1, WP_082164551.1, WP_022444047.1, WP_049687361.1, WP_022443260.1, WP_022442920.1, WP_022444104.1, WP_049687140.1, WP_049687396.1, WP_022444818.1, WP_082164444.1, WP_049686516.1, WP_022444404.1, WP_022444649.1, WP_022443238.1, WP_022444400.1, WP_049686533.1, WP_022444532.1, WP_022442899.1, WP_049686609.1, WP_022443443.1, WP_049687418.1, WP_022444800.1, WP_049687351.1, WP_049686524.1, WP_022444801.1, WP_022444807.1, WP_049686557.1, WP_022443120.1, WP_022444167.1, WP_022444147.1, WP_022442902.1, WP_022444148.1, WP_022444545.1, WP_086936861.1, WP_022443179.1, WP_022442897.1, WP_022444193.1, WP_022443102.1, WP_049686710.1, WP_022444035.1, WP_049686642.1, WP_049687000.1, WP_082164512.1, WP_049686527.1, WP_049686474.1, WP_049686514.1, WP_022444530.1, WP_022444321.1, WP_022444322.1, WP_082164552.1, WP_022444319.1, WP_086936888.1, WP_086936860.1, WP_022442898.1, WP_022442733.1